AGORA2 Providencia alcalifaciens RIMD 1656011: Aminosugar metabolism
Organism: Providencia alcalifaciens RIMD 1656011
12 reactions and 12 genes.
Reactions are grouped by the subsystem they have in other AGORA2 strains.

reaction | equation | compartment | EC | gene rule | PMID
AGDC2: N-acetylgalactosamine-6-phosphate amidohydrolase | N-Acetyl-D-galactosamine 6-phosphate + H2O -> Acetate + D-galactosamine-6-phosphate | cytoplasm | 3.5.1.25 | HMPREF1565_RS04210 | -
AHEXASE3: Hexosaminidase | N,N-diacetylchitobiose + H2O <-> 2 N-acetyl-D-glucosamine | cytoplasm | 3.2.1.52 | HMPREF1565_RS12960 | -
ACGAMK: N-Acetylglucosamine Kinase | N-acetyl-D-glucosamine + ATP -> N-acetyl-D-glucosamine 6-phosphate(2-) + ADP + H+ | cytoplasm | 2.7.1.59 | HMPREF1565_RS02755 | -
AGDC: N-Acetylglucosamine-6-Phosphate Deacetylase | N-acetyl-D-glucosamine 6-phosphate(2-) + H2O -> Acetate + D-Glucosamine 6-phosphate | cytoplasm | 3.5.1.25 | HMPREF1565_RS04210 | -
G6PDA: Glucosamine-6-Phosphate Deaminase | D-Glucosamine 6-phosphate + H2O -> D-Fructose 6-phosphate + Ammonium | cytoplasm | 3.5.99.6 | HMPREF1565_RS04215 | -
GF6PTA: Glutamine-Fructose-6-Phosphate Transaminase | D-Fructose 6-phosphate + L-glutamine -> D-Glucosamine 6-phosphate + L-glutamate | cytoplasm | 2.6.1.16 | HMPREF1565_RS02850 | -
UAGDP: UDP-N-Acetylglucosamine Diphosphorylase | N-Acetyl-D-glucosamine 1-phosphate + H+ + UTP -> Diphosphate + UDP-N-acetyl-alpha-D-glucosamine(2-) | cytoplasm | 2.7.7.23 | HMPREF1565_RS02855 and HMPREF1565_RS02855 | -
UAG2E: UDP-N-acetylglucosamine 2-epimerase | UDP-N-acetyl-alpha-D-glucosamine(2-) <-> UDP-N-acetyl-D-mannosamine | cytoplasm | 5.1.3.14 | HMPREF1565_RS18505 | -
UACMAMO: UDP-N-acetyl-D-mannosamine oxidoreductase | H2O + 2 NAD+ + UDP-N-acetyl-D-mannosamine -> 3 H+ + 2 NADH + UDP-N-acetyl-D-mannosaminouronate | cytoplasm | 1.1.1.336 | HMPREF1565_RS18500 | -
UAG2EMA: UDP-N-acetyl-D-glucosamine 2-epimerase (Hydrolysis) | H2O + UDP-N-acetyl-alpha-D-glucosamine(2-) <-> N-acetyl-D-mannosamine + H+ + UDP | cytoplasm | 3.2.1.183, 5.1.3.14, 5.1.3.7 | HMPREF1565_RS18505 | -
UAGAAT: UDP-N-acetylglucosamine acyltransferase | (R)-3-Hydroxytetradecanoyl-[acyl-carrier protein] + UDP-N-acetyl-alpha-D-glucosamine(2-) <-> acyl carrier protein + UDP-3-O-(3-hydroxytetradecanoyl)-N-acetylglucosamine | cytoplasm | 2.3.1.129 | HMPREF1565_RS15760 or HMPREF1565_RS00590 or HMPREF1565_RS12905 | -
UAGCVT_r: UDP-N-acetylglucosamine 1-carboxyvinyltransferase (EC 2.5.1.7) | Phosphoenolpyruvate + UDP-N-acetyl-alpha-D-glucosamine(2-) <-> phosphate + UDP-N-acetyl-3-O-(1-carboxyvinyl)-D-glucosamine | cytoplasm | 2.5.1.7 | HMPREF1565_RS16555 | -